Starch and sucrose metabolism in Levilactobacillus brevis
Subsystem of Lactobacillus brevis (jmcamza/biotech-strains-gems), a genome-scale metabolic model of Levilactobacillus brevis. It holds 4 reactions and 5 genes.
The model file names no subsystems; reactions are grouped by the subsystem or pathway that their identifiers have in BiGG, VMH, KEGG or MetaCyc, so a group may be only a fragment of its pathway.

- H2O + Cellobiose -> 2 D-Glucose in the cytosol. Beta-glucosidase (EC 3.2.1.74), encoded by WP_065201675.1.
- ATP + H2O + Cellobiose -> ADP + D-Glucose 6-phosphate + D-Glucose + H+ in the cytosol. Beta-glucoside kinase, encoded by WP_065201180.1.
- H2O + Maltose -> 2 D-Glucose in the cytosol. Alpha glucosidase (EC 3.2.1.20), encoded by WP_065200959.1 or WP_065201130.1.
- Maltose + Phosphate -> D-Glucose + Beta D Glucose 1 phosphate in the cytosol. Maltose phosphorylase (EC 2.4.1.8), encoded by WP_039105453.1.

Genes: WP_065201675.1, WP_065201180.1, WP_065200959.1, WP_065201130.1, WP_039105453.1